Terpenoid backbone biosynthesis in Streptomyces scabies (strain 87.22)
Subsystem of Path2Models BMID000000140210, a genome-scale metabolic model of Streptomyces scabies (strain 87.22). It holds 18 reactions and 37 genes.
The model assigns no subsystems; reactions are grouped by the KEGG pathway of their KEGG reaction, so a group may be only a fragment of its pathway. Arrows are two-way because the pipeline did not curate directions.

1. Acetyl-CoA:acetyl-CoA C-acetyltransferase (MNXR341_i), EC 2.3.1.16, 2.3.1.9
   CoA + acetoacetyl-CoA(4-) <=> 2 acetyl-CoA(4-)  (intracellular)
   Genes: SCAB_13361 or SCAB_28481 or SCAB_54571 or SCAB_65321 or SCAB_68691 or SCAB_84931

2. 1-Deoxy-D-xylulose-5-phosphate pyruvate-lyase (carboxylating) (MNXR1819_i), EC 2.2.1.7
   H(+) + pyruvate + D-glyceraldehyde 3-phosphate <=> CO(2) + 1-deoxy-D-xylulose 5-phosphate(2-)  (intracellular)
   Genes: SCAB_12911 or SCAB_20991 or MetaCyc_GJ76_1226_MONOMER or MetaCyc_GJ76_1994_MONOMER

3. 1-Deoxy-D-xylulose-5-phosphate isomeroreductase (MNXR1818_i), EC 1.1.1.267
   H(+) + NADPH + 1-deoxy-D-xylulose 5-phosphate(2-) <=> 2-C-methyl-D-erythritol 4-phosphate(2-) + NADP(+)  (intracellular)
   Genes: SCAB_25481 or MetaCyc_GJ76_2441_MONOMER

4. CTP: 2-C-Methyl-D-erythritol 4-phosphate cytidylyltransferase (MNXR3483_i), EC 2.7.7.60
   H(+) + diphosphate(3-) + 4-CDP-2-C-methyl-D-erythritol(2-) <=> H(+) + 2-C-methyl-D-erythritol 4-phosphate(2-) + CTP(3-)  (intracellular)
   Genes: SCAB_50091 or MetaCyc_GJ76_4887_MONOMER

5. dimethyallyl diphosphate:NADP+ oxidoreductase (MNXR57608_i), EC 1.17.1.2
   Dimethylallyl diphosphate + H2O + NADP(+) <=> H(+) + NADPH + 1-hydroxy-2-methyl-2-(E)-butenyl 4-diphosphate  (intracellular)
   Genes: SCAB_33471 or MetaCyc_GJ76_3240_MONOMER

6. (E)-4-hydroxy-3-methylbut-2-en-1-yl-diphosphate:oxidized ferredoxin oxidoreductase (hydrating) (MNXR57061_i), EC 1.17.7.1
   H(+) + 2-C-methyl-D-erythritol 2,4-cyclic diphosphate(2-) + 2 reduced ferredoxin <=> 2 oxidized ferredoxin + H2O + 1-hydroxy-2-methyl-2-(E)-butenyl 4-diphosphate  (intracellular)
   Genes: SCAB_12921 or SCAB_25451 or MetaCyc_GJ76_1227_MONOMER or MetaCyc_GJ76_2439_MONOMER

7. R08210 (MNXR55241_i), EC 1.17.1.2
   Dimethylallyl diphosphate + H2O + NAD(+) <=> H(+) + NADH(2-) + 1-hydroxy-2-methyl-2-(E)-butenyl 4-diphosphate  (intracellular)
   Genes: SCAB_33471

8. isopentenyl-diphosphate:NAD(P)+ oxidoreductase (MNXR57060_i), EC 1.17.1.2
   H2O + NADP(+) + Isopentenyl diphosphate <=> H(+) + NADPH + 1-hydroxy-2-methyl-2-(E)-butenyl 4-diphosphate  (intracellular)
   Genes: SCAB_33471 or MetaCyc_GJ76_3240_MONOMER

9. isopentenyl-diphosphate:NAD+ oxidoreductase (MNXR55660_i), EC 1.17.1.2
   H2O + NAD(+) + Isopentenyl diphosphate <=> H(+) + NADH(2-) + 1-hydroxy-2-methyl-2-(E)-butenyl 4-diphosphate  (intracellular)
   Genes: SCAB_33471

10. ATP:4-(Cytidine 5'-diphospho)-2-C-methyl-D-erythritol 2-phosphotransferase (MNXR1102_i), EC 2.7.1.148
   H(+) + 4-CDP-2-C-methyl-D-erythritol 2-phosphate + ADP <=> 4-CDP-2-C-methyl-D-erythritol(2-) + ATP  (intracellular)
   Genes: SCAB_53871 or MetaCyc_GJ76_5260_MONOMER

11. 2-Phospho-4-(cytidine 5'-diphospho)-2-C-methyl-D-erythritol CMP-lyase (cyclizing) (MNXR3474_i), EC 4.6.1.12
   4-CDP-2-C-methyl-D-erythritol 2-phosphate <=> 2-C-methyl-D-erythritol 2,4-cyclic diphosphate(2-) + CMP  (intracellular)
   Genes: SCAB_50101 or MetaCyc_GJ76_4888_MONOMER

12. Isopentenyl-diphosphate delta3-delta2-isomerase (MNXR55657_i), EC 5.3.3.2
   Dimethylallyl diphosphate <=> Isopentenyl diphosphate  (intracellular)
   Genes: SCAB_13111 or MetaCyc_GJ76_1245_MONOMER

13. GPPSYN-RXN (MNXR55238_i), EC 2.5.1.1, 2.5.1.10, 2.5.1.29
   Dimethylallyl diphosphate + Isopentenyl diphosphate <=> Geranyl diphosphate + diphosphate(3-)  (intracellular)
   Genes: SCAB_12961 or SCAB_30031 or SCAB_4991 or SCAB_5461 or MetaCyc_GJ76_3442_MONOMER or MetaCyc_GJ76_3720_MONOMER

14. Z-farnesyl diphosphate synthase (MNXR57259_i), EC 2.5.1.68
   3 H(+) + Geranyl diphosphate + Isopentenyl diphosphate <=> diphosphate(3-) + (2Z,6E)-Farnesyl diphosphate  (intracellular)
   Genes: SCAB_33671

15. Geranyl-diphosphate:isopentenyl-diphosphate geranyltrans-transferase (MNXR55607_i), EC 2.5.1.1, 2.5.1.10, 2.5.1.29
   Geranyl diphosphate + Isopentenyl diphosphate <=> diphosphate(3-) + Farnesyl diphosphate  (intracellular)
   Genes: SCAB_12961 or SCAB_30031 or SCAB_4991 or SCAB_5461 or MetaCyc_GJ76_3442_MONOMER or MetaCyc_GJ76_3720_MONOMER

16. (2E,6E)-farnesyl-diphosphate:isopentenyl-diphosphate cistransferase (adding 8 isopentenyl units) (MNXR55990_i), EC 2.5.1.31
   Farnesyl diphosphate + 8 Isopentenyl diphosphate <=> 8 diphosphate(3-) + Undecaprenyl diphosphate  (intracellular)
   Genes: SCAB_61931 or MetaCyc_GJ76_5027_MONOMER

17. trans,trans-Farnesyl-diphosphate:isopentenyl-diphosphate farnesyltranstransferase (MNXR55435_i), EC 2.5.1.29
   Farnesyl diphosphate + Isopentenyl diphosphate <=> diphosphate(3-) + Geranylgeranyl diphosphate  (intracellular)
   Genes: SCAB_12961 or SCAB_30031 or SCAB_4991 or SCAB_5461 or MetaCyc_GJ76_516_MONOMER

18. (2E,6E)-farnesyl-diphosphate:isopentenyl-diphosphate farnesyltranstransferase (adding 4 isopentenyl units) (MNXR57009_i), EC 2.5.1.30
   Farnesyl diphosphate + 4 Isopentenyl diphosphate <=> 4 diphosphate(3-) + all-trans-Heptaprenyl diphosphate  (intracellular)
   Genes: SCAB_37831

Genes: SCAB_13361, SCAB_28481, SCAB_54571, SCAB_65321, SCAB_68691, SCAB_84931, SCAB_12911, SCAB_20991, MetaCyc_GJ76_1226_MONOMER, MetaCyc_GJ76_1994_MONOMER, SCAB_25481, MetaCyc_GJ76_2441_MONOMER, SCAB_50091, MetaCyc_GJ76_4887_MONOMER, SCAB_53871, MetaCyc_GJ76_5260_MONOMER, SCAB_50101, MetaCyc_GJ76_4888_MONOMER, SCAB_12921, SCAB_25451, MetaCyc_GJ76_1227_MONOMER, MetaCyc_GJ76_2439_MONOMER, SCAB_33471, MetaCyc_GJ76_3240_MONOMER, SCAB_13111, MetaCyc_GJ76_1245_MONOMER, SCAB_12961, SCAB_30031, SCAB_4991, SCAB_5461, MetaCyc_GJ76_3442_MONOMER, MetaCyc_GJ76_3720_MONOMER, SCAB_33671, SCAB_61931, MetaCyc_GJ76_5027_MONOMER, MetaCyc_GJ76_516_MONOMER, SCAB_37831